One subsystem of Model Exported from COBRA Toolbox (emilpaulitz/PCM), a genome-scale metabolic model of an organism or community that the file does not name: 5 reactions and 13 genes.

- alpha-D-Glucose 6-phosphate ⇌ D-Fructose 6-phosphate in the chloroplast. alpha-D-Glucose 6-phosphate ketol-isomerase (EC 5.3.1.9), encoded by T459_12781.
- UDP-Glucose + D-Fructose 6-phosphate → Uridine diphosphate + H+, proton + Sucrose 6'-phosphate in the chloroplast. UDP-glucose:D-fructose-6-phosphate 2-alpha-D-glucosyltransferase (EC 2.4.1.14), encoded by Potri.018G124700 or Potri.018G025100 or Potri.006G064300 or Potri.017G057800 or Potri.013G095500 or Potri.001G317600. Evidence and GPR from Uniprot or BRENDA
- 2 H+, proton + Glucose 1-phosphate ⇌ D-Glucose 6-phosphate in the chloroplast. alpha-D-glucose 1,6-phosphomutase (EC 5.4.2.2), encoded by T459_09238.
- H2O, water + Sucrose 6'-phosphate → Orthophosphate + 2 H+, proton + Sucrose in the chloroplast. sucrose-6F-phosphate phosphohydrolase (EC 3.1.3.24), encoded by Potri.006G199800 or Potri.008G013300 or Potri.016G066100. Evidence and GPR from Uniprot or BRENDA
- beta-D-glucose 6-phosphate ⇌ Glucose 1-phosphate in the chloroplast. Phosphoglucomutase (EC 5.4.2.2), encoded by T459_09238 or lcl_AYRZ02000001.1_prot_PHT94329.1_2211 or lcl_AYRZ02000001.1_prot_PHT95135.1_3017. KEGG R08639.

Subsystem: MetaCyc:sucrose biosynthesis II